B theta (franciscozorrilla/Chalmers-iGEM2018): Pentose Phosphate Pathway
Organism: an organism or community that the file does not name
9 reactions.

reaction | equation | compartment | EC | gene rule | PMID
EDA: 2-dehydro-3-deoxy-phosphogluconate aldolase | 2-Dehydro-3-deoxy-D-gluconate 6-phosphate -> Glyceraldehyde 3-phosphate + Pyruvate | c_bth | 4.1.2.14, 4.1.2.55 | - | -
TKT1: transketolase | alpha-D-Ribose 5-phosphate + D-Xylulose 5-phosphate <-> Glyceraldehyde 3-phosphate + Sedoheptulose 7-phosphate | c_bth | 2.2.1.1 | - | -
TKT2: transketolase | D-Erythrose 4-phosphate + D-Xylulose 5-phosphate <-> D-Fructose 6-phosphate + Glyceraldehyde 3-phosphate | c_bth | 2.2.1.1 | - | -
TALA: transaldolase | D-Erythrose 4-phosphate + D-Fructose 6-phosphate <-> Glyceraldehyde 3-phosphate + Sedoheptulose 7-phosphate | c_bth | 2.2.1.2 | - | -
G6PDH2r: glucose 6-phosphate dehydrogenase | D-Glucose 6-phosphate + Nicotinamide adenine dinucleotide phosphate <-> 6-phospho-D-glucono-1,5-lactone + H+ + Nicotinamide adenine dinucleotide phosphate - reduced | c_bth | 1.1.1.363, 1.1.1.49 | - | -
PGL: 6-phosphogluconolactonase | 6-phospho-D-glucono-1,5-lactone + H2O -> 6-Phospho-D-gluconate + H+ | c_bth | 3.1.1.31 | - | -
GND: phosphogluconate dehydrogenase | 6-Phospho-D-gluconate + Nicotinamide adenine dinucleotide phosphate -> CO2 + Nicotinamide adenine dinucleotide phosphate - reduced + D-Ribulose 5-phosphate | c_bth | 1.1.1.351, 1.1.1.44 | - | -
RPE: ribulose 5-phosphate 3-epimerase | D-Ribulose 5-phosphate <-> D-Xylulose 5-phosphate | c_bth | 5.1.3.1 | - | -
RPI: ribose-5-phosphate isomerase | D-Ribulose 5-phosphate <-> alpha-D-Ribose 5-phosphate | c_bth | 5.3.1.6 | - | -